One subsystem of S75_minglc_871_04-11-2021 (andreas-wagner-uzh/community-assembly-2022), a genome-scale metabolic model of an organism or community that the file does not name: 5 reactions.
The model file names no subsystems; reactions are grouped by the subsystem or pathway that their identifiers have in BiGG, VMH, KEGG or MetaCyc, so a group may be only a fragment of its pathway.

reaction | equation | compartment | EC | gene rule | PMID
L-Histidinal:NAD+ oxidoreductase | H2O + NAD + L-Histidinal → NADH + H+ + L-Histidine | cytosol | - | - | -
4-imidazolone-5-propanoate:oxygen oxidoreductase | H2O + O2 + 4-Imidazolone-5-propanoate → H2O2 + Hydantoin-propionate | cytosol | - | - | -
1H-Imidazole-4-ethanamine:oxygen oxidoreductase (deaminating) | H2O + O2 + Histamine → NH3 + H2O2 + Imidazole acetaldehyde | cytosol | - | - | -
Imidazole acetaldehyde:NAD+ oxidoreductase | H2O + NAD + Imidazole acetaldehyde → NADH + H+ + 4-Imidazoleacetate | cytosol | - | - | -
imidazole-4-acetate,NADH:oxygen oxidoreductase (5-hydroxylating) | NADH + O2 + H+ + 4-Imidazoleacetate → H2O + NAD + Imidazolone acetate | cytosol | - | - | -

Subsystem: Histidine metabolism